One subsystem of ecModel_batch (SysBioChalmers/EnzymeConstrained_humanModels), a genome-scale metabolic model of Homo sapiens: 995 reactions and 129 genes (part 1 of 5).

1. HMR_1287, EC 1.14.13.34
   H+ + leukotriene E4 + NADPH + O2 => 20-hydroxy-LTE4 + H2O + NADP+  (peroxisome)

2. (arm)
   20-hydroxy-LTE4 + NAD+ => pmet_HMR_1288  (peroxisome)
   Genes: ADHFE1 or ADH5

3. (No1)
   0.0064977 prot_Q8IWW8 [extracellular] + pmet_HMR_1288 [peroxisome] => 20-oxo-LTE4 [peroxisome] + H+ [peroxisome] + NADH [peroxisome]
   Genes: ADHFE1

4. (arm)
   20-oxo-LTE4 + H2O + NAD+ => pmet_HMR_1289  (peroxisome)
   Genes: ALDH3A2 or ALDH2 or ALDH1B1 or ALDH9A1 or ALDH7A1

5. (No1)
   7.9365e-05 prot_P51648 [extracellular] + pmet_HMR_1289 [peroxisome] => 20-COOH-LTE4 [peroxisome] + 2 H+ [peroxisome] + NADH [peroxisome]
   Genes: ALDH3A2

6. (reversible) (arm)
   20-COOH-LTE4 + ATP + CoA => pmet_HMR_1290_REV  (peroxisome)
   Genes: ACSL4 or ACSBG1 or ACSL3 or ACSL1

7. (reversible) (No1)
   0.0095785 prot_O60488 [extracellular] + pmet_HMR_1290_REV [peroxisome] => 20-COOH-LTE4-CoA [peroxisome] + AMP [peroxisome] + PPi [peroxisome]
   Genes: ACSL4

8. (arm)
   20-COOH-LTE4-CoA + AMP + PPi => pmet_HMR_1290  (peroxisome)
   Genes: ACSL4 or ACSBG1 or ACSL3 or ACSL1

9. (No1)
   0.00023148 prot_O60488 [extracellular] + pmet_HMR_1290 [peroxisome] => 20-COOH-LTE4 [peroxisome] + ATP [peroxisome] + CoA [peroxisome]
   Genes: ACSL4

10. (No2)
   0.00023148 prot_Q96GR2 [extracellular] + pmet_HMR_1290 [peroxisome] => 20-COOH-LTE4 [peroxisome] + ATP [peroxisome] + CoA [peroxisome]
   Genes: ACSBG1

11. (No3)
   0.00023148 prot_O95573 [extracellular] + pmet_HMR_1290 [peroxisome] => 20-COOH-LTE4 [peroxisome] + ATP [peroxisome] + CoA [peroxisome]
   Genes: ACSL3

12. (No4)
   0.00023148 prot_P33121 [extracellular] + pmet_HMR_1290 [peroxisome] => 20-COOH-LTE4 [peroxisome] + ATP [peroxisome] + CoA [peroxisome]
   Genes: ACSL1

13. (arm)
   20-COOH-LTE4-CoA + O2 => pmet_HMR_1291  (peroxisome)
   Genes: ACOX3 or ACOX1

14. (No1)
   12.8601 prot_O15254 [extracellular] + pmet_HMR_1291 [peroxisome] => (18E)-20-oxo-20-CoA-LTE4 [peroxisome] + H2O2 [peroxisome]
   Genes: ACOX3

15. (No1)
   (18E)-20-oxo-20-CoA-LTE4 [peroxisome] + H2O [peroxisome] + 1.5288e-07 prot_P40939 [extracellular] + 1.5288e-07 prot_Q08426 [extracellular] + 1.5288e-07 prot_O75521 [extracellular] + 1.5288e-07 prot_P42126 [extracellular] => 18(R)-hydroxy-20-oxo-20-CoA-LTE4 [peroxisome]
   Genes: HADHA and EHHADH and ECI1 and ECI2

16. (No1)
   18(R)-hydroxy-20-oxo-20-CoA-LTE4 [peroxisome] + NAD+ [peroxisome] + 1.5288e-07 prot_Q08426 [extracellular] + 1.5288e-07 prot_P09110 [extracellular] + 1.5288e-07 prot_P51659 [extracellular] => 20-COOH-18-oxo-LTE4-CoA [peroxisome] + H+ [peroxisome] + NADH [peroxisome]
   Genes: ACAA1 and EHHADH and HSD17B4

17. (No1)
   20-COOH-18-oxo-LTE4-CoA [peroxisome] + CoA [peroxisome] + 1.8769e-05 prot_P09110 [extracellular] + 1.8769e-05 prot_Q9ULV0 [extracellular] => acetyl-CoA [peroxisome] + omega-COOH-dinor-LTE4-CoA [peroxisome]
   Genes: ACAA1 and MYO5B

18. (arm)
   O2 + omega-COOH-dinor-LTE4-CoA => pmet_HMR_1296  (peroxisome)
   Genes: ACOX3 or ACOX1

19. (No1)
   12.8601 prot_O15254 [extracellular] + pmet_HMR_1296 [peroxisome] => 18-COOH-(16E)-dinor-LTE5-CoA [peroxisome] + 7 H+ [peroxisome]
   Genes: ACOX3

20. (reversible) (arm)
   18-COOH-(16E)-dinor-LTE5-CoA + H+ + NADPH => pmet_HMR_1297_REV  (peroxisome)
   Genes: DECR1 or DECR2

21. (reversible) (No1)
   2.924e-05 prot_Q16698 [extracellular] + pmet_HMR_1297_REV [peroxisome] => 18-COOH-(15E)-dinor-LTE4-CoA [peroxisome] + NADP+ [peroxisome]
   Genes: DECR1

22. (arm)
   18-COOH-(15E)-dinor-LTE4-CoA + NADP+ => pmet_HMR_1297  (peroxisome)
   Genes: DECR1 or DECR2

23. (No1)
   6.4094e-05 prot_Q16698 [extracellular] + pmet_HMR_1297 [peroxisome] => 18-COOH-(16E)-dinor-LTE5-CoA [peroxisome] + H+ [peroxisome] + NADPH [peroxisome]
   Genes: DECR1

24. (No2)
   6.4094e-05 prot_Q9NUI1 [extracellular] + pmet_HMR_1297 [peroxisome] => 18-COOH-(16E)-dinor-LTE5-CoA [peroxisome] + H+ [peroxisome] + NADPH [peroxisome]
   Genes: DECR2

25. (reversible) (No1)
   18-COOH-(15E)-dinor-LTE4-CoA [peroxisome] + 1.5288e-07 prot_P40939 [extracellular] + 1.5288e-07 prot_Q08426 [extracellular] + 1.5288e-07 prot_O75521 [extracellular] + 1.5288e-07 prot_P42126 [extracellular] => 16e-18-oxo-18-CoA-dinor-LTE4 [peroxisome]
   Genes: HADHA and EHHADH and ECI1 and ECI2

26. (No1)
   16e-18-oxo-18-CoA-dinor-LTE4 [peroxisome] + 1.5288e-07 prot_P40939 [extracellular] + 1.5288e-07 prot_Q08426 [extracellular] + 1.5288e-07 prot_O75521 [extracellular] + 1.5288e-07 prot_P42126 [extracellular] => 18-COOH-(15E)-dinor-LTE4-CoA [peroxisome]
   Genes: HADHA and EHHADH and ECI1 and ECI2

27. (No1)
   16e-18-oxo-18-CoA-dinor-LTE4 [peroxisome] + H2O [peroxisome] + 1.5288e-07 prot_P40939 [extracellular] + 1.5288e-07 prot_Q08426 [extracellular] + 1.5288e-07 prot_O75521 [extracellular] + 1.5288e-07 prot_P42126 [extracellular] => 16(S)-hydroxy-18-oxo-18-CoA-LTE4 [peroxisome]
   Genes: HADHA and EHHADH and ECI1 and ECI2

28. (No1)
   16(S)-hydroxy-18-oxo-18-CoA-LTE4 [peroxisome] + NAD+ [peroxisome] + 1.5288e-07 prot_Q08426 [extracellular] + 1.5288e-07 prot_P09110 [extracellular] + 1.5288e-07 prot_P51659 [extracellular] => 16,18-oxo-18-CoA-dinor-LTE4 [peroxisome] + H+ [peroxisome] + NADH [peroxisome]
   Genes: ACAA1 and EHHADH and HSD17B4

29. (No1)
   16e-18-oxo-18-CoA-dinor-LTE4 [peroxisome] + CoA [peroxisome] + 1.8769e-05 prot_P09110 [extracellular] + 1.8769e-05 prot_Q9ULV0 [extracellular] => acetyl-CoA [peroxisome] + 5 H+ [peroxisome] + omega-COOH-tetranor-LTE3-CoA [peroxisome]
   Genes: ACAA1 and MYO5B

30. (arm)
   5 H+ + O2 + omega-COOH-tetranor-LTE3-CoA => pmet_HMR_1303  (peroxisome)
   Genes: ACOX3 or ACOX1

31. (No1)
   12.8601 prot_O15254 [extracellular] + pmet_HMR_1303 [peroxisome] => (13E)-tetranor-16-oxo-16-CoA-LTE4 [peroxisome] + H2O2 [peroxisome]
   Genes: ACOX3

32. (arm)
   (13E)-tetranor-16-oxo-16-CoA-LTE4 + H2O => pmet_HMR_1304  (peroxisome)
   Genes: ACOT7 or ACOT2 or ACOT1

33. (No1)
   8.4175e-07 prot_O00154 [extracellular] + pmet_HMR_1304 [peroxisome] => (13E)-tetranor-16-carboxy-LTE4 [peroxisome] + CoA [peroxisome] + H+ [peroxisome]
   Genes: ACOT7

34. (No2)
   8.4175e-07 prot_P49753 [extracellular] + pmet_HMR_1304 [peroxisome] => (13E)-tetranor-16-carboxy-LTE4 [peroxisome] + CoA [peroxisome] + H+ [peroxisome]
   Genes: ACOT2

35. (No3)
   8.4175e-07 prot_Q86TX2 [extracellular] + pmet_HMR_1304 [peroxisome] => (13E)-tetranor-16-carboxy-LTE4 [peroxisome] + CoA [peroxisome] + H+ [peroxisome]
   Genes: ACOT1

36. (No2)
   12.8601 prot_Q15067 [extracellular] + pmet_HMR_1303 [peroxisome] => (13E)-tetranor-16-oxo-16-CoA-LTE4 [peroxisome] + H2O2 [peroxisome]
   Genes: ACOX1

37. (reversible) (No2)
   2.924e-05 prot_Q9NUI1 [extracellular] + pmet_HMR_1297_REV [peroxisome] => 18-COOH-(15E)-dinor-LTE4-CoA [peroxisome] + NADP+ [peroxisome]
   Genes: DECR2

38. (No2)
   12.8601 prot_Q15067 [extracellular] + pmet_HMR_1296 [peroxisome] => 18-COOH-(16E)-dinor-LTE5-CoA [peroxisome] + 7 H+ [peroxisome]
   Genes: ACOX1

39. (reversible) (arm)
   H2O + omega-COOH-dinor-LTE4-CoA => pmet_HMR_1295_REV  (peroxisome)
   Genes: ACOT7 or ACOT2 or ACOT1

40. (reversible) (No1)
   8.4175e-07 prot_O00154 [extracellular] + pmet_HMR_1295_REV [peroxisome] => 18-COOH-LTE4 [peroxisome] + CoA [peroxisome] + H+ [peroxisome]
   Genes: ACOT7

41. (arm)
   18-COOH-LTE4 + CoA + H+ => pmet_HMR_1295  (peroxisome)
   Genes: ACOT7 or ACOT2 or ACOT1

42. (No1)
   8.4175e-07 prot_O00154 [extracellular] + pmet_HMR_1295 [peroxisome] => H2O [peroxisome] + omega-COOH-dinor-LTE4-CoA [peroxisome]
   Genes: ACOT7

43. (No2)
   8.4175e-07 prot_P49753 [extracellular] + pmet_HMR_1295 [peroxisome] => H2O [peroxisome] + omega-COOH-dinor-LTE4-CoA [peroxisome]
   Genes: ACOT2

44. (No3)
   8.4175e-07 prot_Q86TX2 [extracellular] + pmet_HMR_1295 [peroxisome] => H2O [peroxisome] + omega-COOH-dinor-LTE4-CoA [peroxisome]
   Genes: ACOT1

45. (reversible) (No2)
   8.4175e-07 prot_P49753 [extracellular] + pmet_HMR_1295_REV [peroxisome] => 18-COOH-LTE4 [peroxisome] + CoA [peroxisome] + H+ [peroxisome]
   Genes: ACOT2

46. (reversible) (No3)
   8.4175e-07 prot_Q86TX2 [extracellular] + pmet_HMR_1295_REV [peroxisome] => 18-COOH-LTE4 [peroxisome] + CoA [peroxisome] + H+ [peroxisome]
   Genes: ACOT1

47. (No2)
   12.8601 prot_Q15067 [extracellular] + pmet_HMR_1291 [peroxisome] => (18E)-20-oxo-20-CoA-LTE4 [peroxisome] + H2O2 [peroxisome]
   Genes: ACOX1

48. (reversible) (No2)
   0.0095785 prot_Q96GR2 [extracellular] + pmet_HMR_1290_REV [peroxisome] => 20-COOH-LTE4-CoA [peroxisome] + AMP [peroxisome] + PPi [peroxisome]
   Genes: ACSBG1

49. (reversible) (No3)
   0.0095785 prot_O95573 [extracellular] + pmet_HMR_1290_REV [peroxisome] => 20-COOH-LTE4-CoA [peroxisome] + AMP [peroxisome] + PPi [peroxisome]
   Genes: ACSL3

50. (reversible) (No4)
   0.0095785 prot_P33121 [extracellular] + pmet_HMR_1290_REV [peroxisome] => 20-COOH-LTE4-CoA [peroxisome] + AMP [peroxisome] + PPi [peroxisome]
   Genes: ACSL1

51. (No2)
   7.9365e-05 prot_P05091 [extracellular] + pmet_HMR_1289 [peroxisome] => 20-COOH-LTE4 [peroxisome] + 2 H+ [peroxisome] + NADH [peroxisome]
   Genes: ALDH2

52. (No3)
   7.9365e-05 prot_P30837 [extracellular] + pmet_HMR_1289 [peroxisome] => 20-COOH-LTE4 [peroxisome] + 2 H+ [peroxisome] + NADH [peroxisome]
   Genes: ALDH1B1

53. (No4)
   7.9365e-05 prot_P49189 [extracellular] + pmet_HMR_1289 [peroxisome] => 20-COOH-LTE4 [peroxisome] + 2 H+ [peroxisome] + NADH [peroxisome]
   Genes: ALDH9A1

54. (No5)
   7.9365e-05 prot_P49419 [extracellular] + pmet_HMR_1289 [peroxisome] => 20-COOH-LTE4 [peroxisome] + 2 H+ [peroxisome] + NADH [peroxisome]
   Genes: ALDH7A1

55. (No2)
   1.5288e-07 prot_P11766 [extracellular] + pmet_HMR_1288 [peroxisome] => 20-oxo-LTE4 [peroxisome] + H+ [peroxisome] + NADH [peroxisome]
   Genes: ADH5

56. (arm)
   H2O + leukotriene A4 => pmet_HMR_1080  (cytosol)
   Genes: LTA4H or RNPEP

57. (No1)
   0.00013355 prot_P09960 [extracellular] + pmet_HMR_1080 [cytosol] => leukotriene B4 [cytosol]
   Genes: LTA4H

58. (arm)
   leukotriene B4 + NAD+ => pmet_HMR_1100  (cytosol)
   Genes: DHRS4 or CBR1 or CBR3

59. (No1)
   1.1292e-06 prot_Q9BTZ2 [extracellular] + pmet_HMR_1100 [cytosol] => 12-keto-LTB4 [cytosol] + H+ [cytosol] + NADH [cytosol]
   Genes: DHRS4

60. (arm)
   12-keto-LTB4 + GSH => pmet_HMR_1119  (cytosol)
   Genes: GSTO2 or GSTP1 or MGST2 or GSTT2 or GSTZ1 or GSTT2B or GSTM1 or GSTM3 or MGST3 or PTGES or GSTO1 or GSTM4 or GSTA4 or GSTK1 or GSTM2

61. (No1)
   2.0276e-07 prot_Q9H4Y5 [extracellular] + pmet_HMR_1119 [cytosol] => 12-oxo-c-LTB3 [cytosol]
   Genes: GSTO2

62. (reversible) (arm)
   12-oxo-c-LTB3 => pmet_HMR_1119_REV  (cytosol)
   Genes: GSTO2 or GSTP1 or MGST2 or GSTT2 or GSTZ1 or GSTT2B or GSTM1 or GSTM3 or MGST3 or PTGES or GSTO1 or GSTM4 or GSTA4 or GSTK1 or GSTM2

63. (reversible) (No1)
   2.8935e-08 prot_Q9H4Y5 [extracellular] + pmet_HMR_1119_REV [cytosol] => 12-keto-LTB4 [cytosol] + GSH [cytosol]
   Genes: GSTO2

64. (arm)
   12-keto-LTB4 + H+ + NADH => pmet_HMR_1228  (cytosol)
   Genes: PTGR1 or HSD17B12

65. (No1)
   3.7037e-06 prot_Q14914 [extracellular] + pmet_HMR_1228 [cytosol] => 10,11-dihydro-12-oxo-LTB4 [cytosol] + NAD+ [cytosol]
   Genes: PTGR1

66. (arm)
   10,11-dihydro-12-oxo-LTB4 + H+ + NADPH => pmet_HMR_1231  (cytosol)
   Genes: DHRS4 or CBR1 or CBR3

67. (No1)
   1.5518e-06 prot_Q9BTZ2 [extracellular] + pmet_HMR_1231 [cytosol] => 10,11-dihydro-LTB4 [cytosol] + NADP+ [cytosol]
   Genes: DHRS4

68. (reversible) (arm)
   10,11-dihydro-LTB4 + ATP + CoA => pmet_HMR_1263_REV  (cytosol)
   Genes: ACSL4 or ACSBG1 or ACSL3 or ACSL1

69. (reversible) (No1)
   0.0095785 prot_O60488 [extracellular] + pmet_HMR_1263_REV [cytosol] => 10,11-dihydro-LTB4-CoA [cytosol] + AMP [cytosol] + PPi [cytosol]
   Genes: ACSL4

70. (arm)
   10,11-dihydro-LTB4-CoA + AMP + PPi => pmet_HMR_1263  (cytosol)
   Genes: ACSL4 or ACSBG1 or ACSL3 or ACSL1

71. (No1)
   0.00023148 prot_O60488 [extracellular] + pmet_HMR_1263 [cytosol] => 10,11-dihydro-LTB4 [cytosol] + ATP [cytosol] + CoA [cytosol]
   Genes: ACSL4

72. (No2)
   0.00023148 prot_Q96GR2 [extracellular] + pmet_HMR_1263 [cytosol] => 10,11-dihydro-LTB4 [cytosol] + ATP [cytosol] + CoA [cytosol]
   Genes: ACSBG1

73. (No3)
   0.00023148 prot_O95573 [extracellular] + pmet_HMR_1263 [cytosol] => 10,11-dihydro-LTB4 [cytosol] + ATP [cytosol] + CoA [cytosol]
   Genes: ACSL3

74. (No4)
   0.00023148 prot_P33121 [extracellular] + pmet_HMR_1263 [cytosol] => 10,11-dihydro-LTB4 [cytosol] + ATP [cytosol] + CoA [cytosol]
   Genes: ACSL1

75. (reversible) (No2)
   0.0095785 prot_Q96GR2 [extracellular] + pmet_HMR_1263_REV [cytosol] => 10,11-dihydro-LTB4-CoA [cytosol] + AMP [cytosol] + PPi [cytosol]
   Genes: ACSBG1

76. (reversible) (No3)
   0.0095785 prot_O95573 [extracellular] + pmet_HMR_1263_REV [cytosol] => 10,11-dihydro-LTB4-CoA [cytosol] + AMP [cytosol] + PPi [cytosol]
   Genes: ACSL3

77. (reversible) (No4)
   0.0095785 prot_P33121 [extracellular] + pmet_HMR_1263_REV [cytosol] => 10,11-dihydro-LTB4-CoA [cytosol] + AMP [cytosol] + PPi [cytosol]
   Genes: ACSL1

78. (No2)
   1.5518e-06 prot_P16152 [extracellular] + pmet_HMR_1231 [cytosol] => 10,11-dihydro-LTB4 [cytosol] + NADP+ [cytosol]
   Genes: CBR1

79. (No3)
   1.5518e-06 prot_O75828 [extracellular] + pmet_HMR_1231 [cytosol] => 10,11-dihydro-LTB4 [cytosol] + NADP+ [cytosol]
   Genes: CBR3

80. (reversible) (arm)
   10,11-dihydro-12-oxo-LTB4 + H+ + NADPH => pmet_HMR_1280_REV  (cytosol)
   Genes: DHRS4 or CBR1 or CBR3

81. (reversible) (No1)
   1.5518e-06 prot_Q9BTZ2 [extracellular] + pmet_HMR_1280_REV [cytosol] => 10,11-dihydro-12-epi-LTB4 [cytosol] + NADP+ [cytosol]
   Genes: DHRS4

82. (arm)
   10,11-dihydro-12-epi-LTB4 + NADP+ => pmet_HMR_1280  (cytosol)
   Genes: DHRS4 or CBR1 or CBR3

83. (No1)
   1.1431e-06 prot_Q9BTZ2 [extracellular] + pmet_HMR_1280 [cytosol] => 10,11-dihydro-12-oxo-LTB4 [cytosol] + H+ [cytosol] + NADPH [cytosol]
   Genes: DHRS4

84. (No2)
   1.1431e-06 prot_P16152 [extracellular] + pmet_HMR_1280 [cytosol] => 10,11-dihydro-12-oxo-LTB4 [cytosol] + H+ [cytosol] + NADPH [cytosol]
   Genes: CBR1

85. (No3)
   1.1431e-06 prot_O75828 [extracellular] + pmet_HMR_1280 [cytosol] => 10,11-dihydro-12-oxo-LTB4 [cytosol] + H+ [cytosol] + NADPH [cytosol]
   Genes: CBR3

86. (reversible) (No2)
   1.5518e-06 prot_P16152 [extracellular] + pmet_HMR_1280_REV [cytosol] => 10,11-dihydro-12-epi-LTB4 [cytosol] + NADP+ [cytosol]
   Genes: CBR1

87. (reversible) (No3)
   1.5518e-06 prot_O75828 [extracellular] + pmet_HMR_1280_REV [cytosol] => 10,11-dihydro-12-epi-LTB4 [cytosol] + NADP+ [cytosol]
   Genes: CBR3

88. (No2)
   4.7893e-05 prot_Q53GQ0 [extracellular] + pmet_HMR_1228 [cytosol] => 10,11-dihydro-12-oxo-LTB4 [cytosol] + NAD+ [cytosol]
   Genes: HSD17B12

89. (reversible) (No2)
   2.8935e-08 prot_P09211 [extracellular] + pmet_HMR_1119_REV [cytosol] => 12-keto-LTB4 [cytosol] + GSH [cytosol]
   Genes: GSTP1

90. (reversible) (No3)
   2.8935e-08 prot_Q99735 [extracellular] + pmet_HMR_1119_REV [cytosol] => 12-keto-LTB4 [cytosol] + GSH [cytosol]
   Genes: MGST2

91. (reversible) (No4)
   2.8935e-08 prot_O43708 [extracellular] + pmet_HMR_1119_REV [cytosol] => 12-keto-LTB4 [cytosol] + GSH [cytosol]
   Genes: GSTZ1

92. (reversible) (No5)
   2.8935e-08 prot_P0CG30 [extracellular] + pmet_HMR_1119_REV [cytosol] => 12-keto-LTB4 [cytosol] + GSH [cytosol]
   Genes: GSTT2B

93. (reversible) (No6)
   2.8935e-08 prot_P09488 [extracellular] + pmet_HMR_1119_REV [cytosol] => 12-keto-LTB4 [cytosol] + GSH [cytosol]
   Genes: GSTM1

94. (reversible) (No7)
   2.8935e-08 prot_P21266 [extracellular] + pmet_HMR_1119_REV [cytosol] => 12-keto-LTB4 [cytosol] + GSH [cytosol]
   Genes: GSTM3

95. (reversible) (No8)
   2.8935e-08 prot_O14880 [extracellular] + pmet_HMR_1119_REV [cytosol] => 12-keto-LTB4 [cytosol] + GSH [cytosol]
   Genes: MGST3

96. (reversible) (No9)
   3.7037e-06 prot_O14684 [extracellular] + pmet_HMR_1119_REV [cytosol] => 12-keto-LTB4 [cytosol] + GSH [cytosol]
   Genes: PTGES

97. (reversible) (No10)
   2.8935e-08 prot_P78417 [extracellular] + pmet_HMR_1119_REV [cytosol] => 12-keto-LTB4 [cytosol] + GSH [cytosol]
   Genes: GSTO1

98. (reversible) (No11)
   2.8935e-08 prot_Q03013 [extracellular] + pmet_HMR_1119_REV [cytosol] => 12-keto-LTB4 [cytosol] + GSH [cytosol]
   Genes: GSTM4

99. (reversible) (No12)
   2.8935e-08 prot_O15217 [extracellular] + pmet_HMR_1119_REV [cytosol] => 12-keto-LTB4 [cytosol] + GSH [cytosol]
   Genes: GSTA4

100. (reversible) (No13)
   2.8935e-08 prot_Q9Y2Q3 [extracellular] + pmet_HMR_1119_REV [cytosol] => 12-keto-LTB4 [cytosol] + GSH [cytosol]
   Genes: GSTK1

101. (reversible) (No14)
   2.8935e-08 prot_P28161 [extracellular] + pmet_HMR_1119_REV [cytosol] => 12-keto-LTB4 [cytosol] + GSH [cytosol]
   Genes: GSTM2

102. (reversible) (arm)
   12-oxo-c-LTB3 + H+ + NADPH => pmet_HMR_1123_REV  (cytosol)
   Genes: DHRS4 or CBR1 or CBR3

103. (reversible) (No1)
   1.5518e-06 prot_Q9BTZ2 [extracellular] + pmet_HMR_1123_REV [cytosol] => 10,11-dihydro-12R-hydroxy-LTC4 [cytosol] + NADP+ [cytosol]
   Genes: DHRS4

104. (arm)
   10,11-dihydro-12R-hydroxy-LTC4 + NADP+ => pmet_HMR_1123  (cytosol)
   Genes: DHRS4 or CBR1 or CBR3

105. (No1)
   1.1431e-06 prot_Q9BTZ2 [extracellular] + pmet_HMR_1123 [cytosol] => 12-oxo-c-LTB3 [cytosol] + H+ [cytosol] + NADPH [cytosol]
   Genes: DHRS4

106. (No2)
   1.1431e-06 prot_P16152 [extracellular] + pmet_HMR_1123 [cytosol] => 12-oxo-c-LTB3 [cytosol] + H+ [cytosol] + NADPH [cytosol]
   Genes: CBR1

107. (No3)
   1.1431e-06 prot_O75828 [extracellular] + pmet_HMR_1123 [cytosol] => 12-oxo-c-LTB3 [cytosol] + H+ [cytosol] + NADPH [cytosol]
   Genes: CBR3

108. (reversible) (No2)
   1.5518e-06 prot_P16152 [extracellular] + pmet_HMR_1123_REV [cytosol] => 10,11-dihydro-12R-hydroxy-LTC4 [cytosol] + NADP+ [cytosol]
   Genes: CBR1

109. (reversible) (No3)
   1.5518e-06 prot_O75828 [extracellular] + pmet_HMR_1123_REV [cytosol] => 10,11-dihydro-12R-hydroxy-LTC4 [cytosol] + NADP+ [cytosol]
   Genes: CBR3

110. (No2)
   2.0276e-07 prot_P09211 [extracellular] + pmet_HMR_1119 [cytosol] => 12-oxo-c-LTB3 [cytosol]
   Genes: GSTP1

111. (No3)
   2.0276e-07 prot_Q99735 [extracellular] + pmet_HMR_1119 [cytosol] => 12-oxo-c-LTB3 [cytosol]
   Genes: MGST2

112. (No4)
   2.0276e-07 prot_O43708 [extracellular] + pmet_HMR_1119 [cytosol] => 12-oxo-c-LTB3 [cytosol]
   Genes: GSTZ1

113. (No5)
   2.0276e-07 prot_P0CG30 [extracellular] + pmet_HMR_1119 [cytosol] => 12-oxo-c-LTB3 [cytosol]
   Genes: GSTT2B

114. (No6)
   2.0276e-07 prot_P09488 [extracellular] + pmet_HMR_1119 [cytosol] => 12-oxo-c-LTB3 [cytosol]
   Genes: GSTM1

115. (No7)
   2.0276e-07 prot_P21266 [extracellular] + pmet_HMR_1119 [cytosol] => 12-oxo-c-LTB3 [cytosol]
   Genes: GSTM3

116. (No8)
   2.0276e-07 prot_O14880 [extracellular] + pmet_HMR_1119 [cytosol] => 12-oxo-c-LTB3 [cytosol]
   Genes: MGST3

117. (No9)
   3.7037e-06 prot_O14684 [extracellular] + pmet_HMR_1119 [cytosol] => 12-oxo-c-LTB3 [cytosol]
   Genes: PTGES

118. (No10)
   2.0276e-07 prot_P78417 [extracellular] + pmet_HMR_1119 [cytosol] => 12-oxo-c-LTB3 [cytosol]
   Genes: GSTO1

119. (No11)
   2.0276e-07 prot_Q03013 [extracellular] + pmet_HMR_1119 [cytosol] => 12-oxo-c-LTB3 [cytosol]
   Genes: GSTM4

120. (No12)
   2.0276e-07 prot_O15217 [extracellular] + pmet_HMR_1119 [cytosol] => 12-oxo-c-LTB3 [cytosol]
   Genes: GSTA4

121. (No13)
   2.0276e-07 prot_Q9Y2Q3 [extracellular] + pmet_HMR_1119 [cytosol] => 12-oxo-c-LTB3 [cytosol]
   Genes: GSTK1

122. (No14)
   2.0276e-07 prot_P28161 [extracellular] + pmet_HMR_1119 [cytosol] => 12-oxo-c-LTB3 [cytosol]
   Genes: GSTM2

123. (No2)
   1.1292e-06 prot_P16152 [extracellular] + pmet_HMR_1100 [cytosol] => 12-keto-LTB4 [cytosol] + H+ [cytosol] + NADH [cytosol]
   Genes: CBR1

124. (No3)
   1.1292e-06 prot_O75828 [extracellular] + pmet_HMR_1100 [cytosol] => 12-keto-LTB4 [cytosol] + H+ [cytosol] + NADH [cytosol]
   Genes: CBR3

125. (No2)
   pmet_HMR_1080 [cytosol] + 1.8643e-05 prot_Q9H4A4 [extracellular] => leukotriene B4 [cytosol]
   Genes: RNPEP

126. (arm)
   H+ + leukotriene C4 => pmet_HMR_1084  (extracellular)
   Genes: GGT1 or GGT7

127. (No1)
   2.4155e-07 prot_P19440 + pmet_HMR_1084 => 5-L-gamma-glutamyl + LTD4  (extracellular)
   Genes: GGT1

128. (No1)
   H2O + LTD4 + 1.9841e-07 prot_P16444 => glycine + leukotriene E4  (extracellular)
   Genes: DPEP1

129. (No2)
   2.4155e-07 prot_Q9UJ14 + pmet_HMR_1084 => 5-L-gamma-glutamyl + LTD4  (extracellular)
   Genes: GGT7

130. (arm)
   leukotriene B4 + NAD+ => pmet_HMR_1101  (mitochondria)
   Genes: DHRS4 or CBR1 or CBR3

131. (No1)
   1.1292e-06 prot_Q9BTZ2 [extracellular] + pmet_HMR_1101 [mitochondria] => 12-keto-LTB4 [mitochondria] + H+ [mitochondria] + NADH [mitochondria]
   Genes: DHRS4

132. (arm)
   12-keto-LTB4 + GSH => pmet_HMR_1120  (mitochondria)
   Genes: GSTO2 or GSTP1 or MGST2 or GSTT2 or GSTZ1 or GSTT2B or GSTM1 or GSTM3 or MGST3 or PTGES or GSTO1 or GSTM4 or GSTA4 or GSTK1 or GSTM2

133. (No1)
   2.0276e-07 prot_Q9H4Y5 [extracellular] + pmet_HMR_1120 [mitochondria] => 12-oxo-c-LTB3 [mitochondria]
   Genes: GSTO2

134. (reversible) (arm)
   12-oxo-c-LTB3 => pmet_HMR_1120_REV  (mitochondria)
   Genes: GSTO2 or GSTP1 or MGST2 or GSTT2 or GSTZ1 or GSTT2B or GSTM1 or GSTM3 or MGST3 or PTGES or GSTO1 or GSTM4 or GSTA4 or GSTK1 or GSTM2

135. (reversible) (No1)
   2.8935e-08 prot_Q9H4Y5 [extracellular] + pmet_HMR_1120_REV [mitochondria] => 12-keto-LTB4 [mitochondria] + GSH [mitochondria]
   Genes: GSTO2

136. (arm)
   12-keto-LTB4 + H+ + NADH => pmet_HMR_1229  (mitochondria)
   Genes: PTGR1 or HSD17B12

137. (No1)
   3.7037e-06 prot_Q14914 [extracellular] + pmet_HMR_1229 [mitochondria] => 10,11-dihydro-12-oxo-LTB4 [mitochondria] + NAD+ [mitochondria]
   Genes: PTGR1

138. (arm)
   10,11-dihydro-12-oxo-LTB4 + H+ + NADPH => pmet_HMR_1232  (mitochondria)
   Genes: DHRS4 or CBR1 or CBR3

139. (No1)
   1.5518e-06 prot_Q9BTZ2 [extracellular] + pmet_HMR_1232 [mitochondria] => 10,11-dihydro-LTB4 [mitochondria] + NADP+ [mitochondria]
   Genes: DHRS4

140. (reversible) (arm)
   10,11-dihydro-LTB4 + ATP + CoA => pmet_HMR_1264_REV  (mitochondria)
   Genes: ACSL4 or ACSBG1 or ACSL3 or ACSL1

141. (reversible) (No1)
   0.0095785 prot_O60488 [extracellular] + pmet_HMR_1264_REV [mitochondria] => 10,11-dihydro-LTB4-CoA [mitochondria] + AMP [mitochondria] + PPi [mitochondria]
   Genes: ACSL4

142. (arm)
   10,11-dihydro-LTB4-CoA + AMP + PPi => pmet_HMR_1264  (mitochondria)
   Genes: ACSL4 or ACSBG1 or ACSL3 or ACSL1

143. (No1)
   0.00023148 prot_O60488 [extracellular] + pmet_HMR_1264 [mitochondria] => 10,11-dihydro-LTB4 [mitochondria] + ATP [mitochondria] + CoA [mitochondria]
   Genes: ACSL4

144. (No2)
   0.00023148 prot_Q96GR2 [extracellular] + pmet_HMR_1264 [mitochondria] => 10,11-dihydro-LTB4 [mitochondria] + ATP [mitochondria] + CoA [mitochondria]
   Genes: ACSBG1

145. (No3)
   0.00023148 prot_O95573 [extracellular] + pmet_HMR_1264 [mitochondria] => 10,11-dihydro-LTB4 [mitochondria] + ATP [mitochondria] + CoA [mitochondria]
   Genes: ACSL3

146. (No4)
   0.00023148 prot_P33121 [extracellular] + pmet_HMR_1264 [mitochondria] => 10,11-dihydro-LTB4 [mitochondria] + ATP [mitochondria] + CoA [mitochondria]
   Genes: ACSL1

147. (arm)
   10,11-dihydro-LTB4-CoA + O2 => pmet_HMR_1270  (mitochondria)
   Genes: ACOX3 or ACOX1

148. (No1)
   12.8601 prot_O15254 [extracellular] + pmet_HMR_1270 [mitochondria] => 5(S),12(R)-dihydroxy-eicosa-2,8-trans-6,14-cis-tetraenoyl-CoA [mitochondria] + H2O2 [mitochondria]
   Genes: ACOX3

149. (No1)
   5(S),12(R)-dihydroxy-eicosa-2,8-trans-6,14-cis-tetraenoyl-CoA [mitochondria] + H2O [mitochondria] + 4.9017e-08 prot_P30084 [extracellular] + 4.9017e-08 prot_P40939 [extracellular] + 4.9017e-08 prot_Q08426 [extracellular] => 3(S),5(S),12(R)-trihydroxy-eicosa-8-trans-6,14-cis-trienoyl-CoA [mitochondria]
   Genes: HADHA and EHHADH and ECHS1

150. (No1)
   3(S),5(S),12(R)-trihydroxy-eicosa-8-trans-6,14-cis-trienoyl-CoA [mitochondria] + NAD+ [mitochondria] + 1.5288e-07 prot_P40939 [extracellular] + 1.5288e-07 prot_Q16836 [extracellular] + 1.5288e-07 prot_Q99714 [extracellular] => 3-oxo-5(S),12(R)-dihydroxy-eicosa-8-trans-6,14-cis-trienoyl-CoA [mitochondria] + H+ [mitochondria] + NADH [mitochondria]
   Genes: HSD17B10 and HADHA and HADH

151. (No1)
   3-oxo-5(S),12(R)-dihydroxy-eicosa-8-trans-6,14-cis-trienoyl-CoA [mitochondria] + CoA [mitochondria] + 1.8769e-05 prot_P40939 [extracellular] + 1.8769e-05 prot_P42765 [extracellular] + 1.8769e-05 prot_P55084 [extracellular] => 3(S),10(R)-OH-octadeca-6-trans-4,12-cis-trienoyl-CoA [mitochondria] + acetyl-CoA [mitochondria]
   Genes: HADHA and HADHB and ACAA2

152. (arm)
   3(S),10(R)-OH-octadeca-6-trans-4,12-cis-trienoyl-CoA + H2O => pmet_HMR_1278  (mitochondria)
   Genes: ACOT7 or ACOT2 or ACOT1

153. (No1)
   8.4175e-07 prot_O00154 [extracellular] + pmet_HMR_1278 [mitochondria] => 3(S),10(R)-OH-octadeca-6-trans-4,12-cis-trienoate [mitochondria] + CoA [mitochondria] + H+ [mitochondria]
   Genes: ACOT7

154. (No2)
   8.4175e-07 prot_P49753 [extracellular] + pmet_HMR_1278 [mitochondria] => 3(S),10(R)-OH-octadeca-6-trans-4,12-cis-trienoate [mitochondria] + CoA [mitochondria] + H+ [mitochondria]
   Genes: ACOT2

155. (No3)
   8.4175e-07 prot_Q86TX2 [extracellular] + pmet_HMR_1278 [mitochondria] => 3(S),10(R)-OH-octadeca-6-trans-4,12-cis-trienoate [mitochondria] + CoA [mitochondria] + H+ [mitochondria]
   Genes: ACOT1

156. (No2)
   12.8601 prot_Q15067 [extracellular] + pmet_HMR_1270 [mitochondria] => 5(S),12(R)-dihydroxy-eicosa-2,8-trans-6,14-cis-tetraenoyl-CoA [mitochondria] + H2O2 [mitochondria]
   Genes: ACOX1

157. (reversible) (No2)
   0.0095785 prot_Q96GR2 [extracellular] + pmet_HMR_1264_REV [mitochondria] => 10,11-dihydro-LTB4-CoA [mitochondria] + AMP [mitochondria] + PPi [mitochondria]
   Genes: ACSBG1

158. (reversible) (No3)
   0.0095785 prot_O95573 [extracellular] + pmet_HMR_1264_REV [mitochondria] => 10,11-dihydro-LTB4-CoA [mitochondria] + AMP [mitochondria] + PPi [mitochondria]
   Genes: ACSL3

159. (reversible) (No4)
   0.0095785 prot_P33121 [extracellular] + pmet_HMR_1264_REV [mitochondria] => 10,11-dihydro-LTB4-CoA [mitochondria] + AMP [mitochondria] + PPi [mitochondria]
   Genes: ACSL1

160. (No2)
   1.5518e-06 prot_P16152 [extracellular] + pmet_HMR_1232 [mitochondria] => 10,11-dihydro-LTB4 [mitochondria] + NADP+ [mitochondria]
   Genes: CBR1

161. (No3)
   1.5518e-06 prot_O75828 [extracellular] + pmet_HMR_1232 [mitochondria] => 10,11-dihydro-LTB4 [mitochondria] + NADP+ [mitochondria]
   Genes: CBR3

162. (reversible) (arm)
   10,11-dihydro-12-oxo-LTB4 + H+ + NADPH => pmet_HMR_1281_REV  (mitochondria)
   Genes: DHRS4 or CBR1 or CBR3

163. (reversible) (No1)
   1.5518e-06 prot_Q9BTZ2 [extracellular] + pmet_HMR_1281_REV [mitochondria] => 10,11-dihydro-12-epi-LTB4 [mitochondria] + NADP+ [mitochondria]
   Genes: DHRS4

164. (arm)
   10,11-dihydro-12-epi-LTB4 + NADP+ => pmet_HMR_1281  (mitochondria)
   Genes: DHRS4 or CBR1 or CBR3

165. (No1)
   1.1431e-06 prot_Q9BTZ2 [extracellular] + pmet_HMR_1281 [mitochondria] => 10,11-dihydro-12-oxo-LTB4 [mitochondria] + H+ [mitochondria] + NADPH [mitochondria]
   Genes: DHRS4

166. (No2)
   1.1431e-06 prot_P16152 [extracellular] + pmet_HMR_1281 [mitochondria] => 10,11-dihydro-12-oxo-LTB4 [mitochondria] + H+ [mitochondria] + NADPH [mitochondria]
   Genes: CBR1

167. (No3)
   1.1431e-06 prot_O75828 [extracellular] + pmet_HMR_1281 [mitochondria] => 10,11-dihydro-12-oxo-LTB4 [mitochondria] + H+ [mitochondria] + NADPH [mitochondria]
   Genes: CBR3

168. (reversible) (No2)
   1.5518e-06 prot_P16152 [extracellular] + pmet_HMR_1281_REV [mitochondria] => 10,11-dihydro-12-epi-LTB4 [mitochondria] + NADP+ [mitochondria]
   Genes: CBR1

169. (reversible) (No3)
   1.5518e-06 prot_O75828 [extracellular] + pmet_HMR_1281_REV [mitochondria] => 10,11-dihydro-12-epi-LTB4 [mitochondria] + NADP+ [mitochondria]
   Genes: CBR3

170. (No2)
   4.7893e-05 prot_Q53GQ0 [extracellular] + pmet_HMR_1229 [mitochondria] => 10,11-dihydro-12-oxo-LTB4 [mitochondria] + NAD+ [mitochondria]
   Genes: HSD17B12

171. (reversible) (No2)
   2.8935e-08 prot_P09211 [extracellular] + pmet_HMR_1120_REV [mitochondria] => 12-keto-LTB4 [mitochondria] + GSH [mitochondria]
   Genes: GSTP1

172. (reversible) (No3)
   2.8935e-08 prot_Q99735 [extracellular] + pmet_HMR_1120_REV [mitochondria] => 12-keto-LTB4 [mitochondria] + GSH [mitochondria]
   Genes: MGST2

173. (reversible) (No4)
   2.8935e-08 prot_O43708 [extracellular] + pmet_HMR_1120_REV [mitochondria] => 12-keto-LTB4 [mitochondria] + GSH [mitochondria]
   Genes: GSTZ1

174. (reversible) (No5)
   2.8935e-08 prot_P0CG30 [extracellular] + pmet_HMR_1120_REV [mitochondria] => 12-keto-LTB4 [mitochondria] + GSH [mitochondria]
   Genes: GSTT2B

175. (reversible) (No6)
   2.8935e-08 prot_P09488 [extracellular] + pmet_HMR_1120_REV [mitochondria] => 12-keto-LTB4 [mitochondria] + GSH [mitochondria]
   Genes: GSTM1

176. (reversible) (No7)
   2.8935e-08 prot_P21266 [extracellular] + pmet_HMR_1120_REV [mitochondria] => 12-keto-LTB4 [mitochondria] + GSH [mitochondria]
   Genes: GSTM3

177. (reversible) (No8)
   2.8935e-08 prot_O14880 [extracellular] + pmet_HMR_1120_REV [mitochondria] => 12-keto-LTB4 [mitochondria] + GSH [mitochondria]
   Genes: MGST3

178. (reversible) (No9)
   3.7037e-06 prot_O14684 [extracellular] + pmet_HMR_1120_REV [mitochondria] => 12-keto-LTB4 [mitochondria] + GSH [mitochondria]
   Genes: PTGES

179. (reversible) (No10)
   2.8935e-08 prot_P78417 [extracellular] + pmet_HMR_1120_REV [mitochondria] => 12-keto-LTB4 [mitochondria] + GSH [mitochondria]
   Genes: GSTO1

180. (reversible) (No11)
   2.8935e-08 prot_Q03013 [extracellular] + pmet_HMR_1120_REV [mitochondria] => 12-keto-LTB4 [mitochondria] + GSH [mitochondria]
   Genes: GSTM4

181. (reversible) (No12)
   2.8935e-08 prot_O15217 [extracellular] + pmet_HMR_1120_REV [mitochondria] => 12-keto-LTB4 [mitochondria] + GSH [mitochondria]
   Genes: GSTA4

182. (reversible) (No13)
   2.8935e-08 prot_Q9Y2Q3 [extracellular] + pmet_HMR_1120_REV [mitochondria] => 12-keto-LTB4 [mitochondria] + GSH [mitochondria]
   Genes: GSTK1

183. (reversible) (No14)
   2.8935e-08 prot_P28161 [extracellular] + pmet_HMR_1120_REV [mitochondria] => 12-keto-LTB4 [mitochondria] + GSH [mitochondria]
   Genes: GSTM2

184. (reversible) (arm)
   12-oxo-c-LTB3 + H+ + NADPH => pmet_HMR_1124_REV  (mitochondria)
   Genes: DHRS4 or CBR1 or CBR3

185. (reversible) (No1)
   1.5518e-06 prot_Q9BTZ2 [extracellular] + pmet_HMR_1124_REV [mitochondria] => 10,11-dihydro-12R-hydroxy-LTC4 [mitochondria] + NADP+ [mitochondria]
   Genes: DHRS4

186. (arm)
   10,11-dihydro-12R-hydroxy-LTC4 + NADP+ => pmet_HMR_1124  (mitochondria)
   Genes: DHRS4 or CBR1 or CBR3

187. (No1)
   1.1431e-06 prot_Q9BTZ2 [extracellular] + pmet_HMR_1124 [mitochondria] => 12-oxo-c-LTB3 [mitochondria] + H+ [mitochondria] + NADPH [mitochondria]
   Genes: DHRS4

188. (No2)
   1.1431e-06 prot_P16152 [extracellular] + pmet_HMR_1124 [mitochondria] => 12-oxo-c-LTB3 [mitochondria] + H+ [mitochondria] + NADPH [mitochondria]
   Genes: CBR1

189. (No3)
   1.1431e-06 prot_O75828 [extracellular] + pmet_HMR_1124 [mitochondria] => 12-oxo-c-LTB3 [mitochondria] + H+ [mitochondria] + NADPH [mitochondria]
   Genes: CBR3

190. (reversible) (No2)
   1.5518e-06 prot_P16152 [extracellular] + pmet_HMR_1124_REV [mitochondria] => 10,11-dihydro-12R-hydroxy-LTC4 [mitochondria] + NADP+ [mitochondria]
   Genes: CBR1

191. (reversible) (No3)
   1.5518e-06 prot_O75828 [extracellular] + pmet_HMR_1124_REV [mitochondria] => 10,11-dihydro-12R-hydroxy-LTC4 [mitochondria] + NADP+ [mitochondria]
   Genes: CBR3

192. (No2)
   2.0276e-07 prot_P09211 [extracellular] + pmet_HMR_1120 [mitochondria] => 12-oxo-c-LTB3 [mitochondria]
   Genes: GSTP1

193. (No3)
   2.0276e-07 prot_Q99735 [extracellular] + pmet_HMR_1120 [mitochondria] => 12-oxo-c-LTB3 [mitochondria]
   Genes: MGST2

194. (No4)
   2.0276e-07 prot_O43708 [extracellular] + pmet_HMR_1120 [mitochondria] => 12-oxo-c-LTB3 [mitochondria]
   Genes: GSTZ1

195. (No5)
   2.0276e-07 prot_P0CG30 [extracellular] + pmet_HMR_1120 [mitochondria] => 12-oxo-c-LTB3 [mitochondria]
   Genes: GSTT2B

196. (No6)
   2.0276e-07 prot_P09488 [extracellular] + pmet_HMR_1120 [mitochondria] => 12-oxo-c-LTB3 [mitochondria]
   Genes: GSTM1

197. (No7)
   2.0276e-07 prot_P21266 [extracellular] + pmet_HMR_1120 [mitochondria] => 12-oxo-c-LTB3 [mitochondria]
   Genes: GSTM3

198. (No8)
   2.0276e-07 prot_O14880 [extracellular] + pmet_HMR_1120 [mitochondria] => 12-oxo-c-LTB3 [mitochondria]
   Genes: MGST3

199. (No9)
   3.7037e-06 prot_O14684 [extracellular] + pmet_HMR_1120 [mitochondria] => 12-oxo-c-LTB3 [mitochondria]
   Genes: PTGES

200. (No10)
   2.0276e-07 prot_P78417 [extracellular] + pmet_HMR_1120 [mitochondria] => 12-oxo-c-LTB3 [mitochondria]
   Genes: GSTO1

201. (No11)
   2.0276e-07 prot_Q03013 [extracellular] + pmet_HMR_1120 [mitochondria] => 12-oxo-c-LTB3 [mitochondria]
   Genes: GSTM4

202. (No12)
   2.0276e-07 prot_O15217 [extracellular] + pmet_HMR_1120 [mitochondria] => 12-oxo-c-LTB3 [mitochondria]
   Genes: GSTA4

203. (No13)
   2.0276e-07 prot_Q9Y2Q3 [extracellular] + pmet_HMR_1120 [mitochondria] => 12-oxo-c-LTB3 [mitochondria]
   Genes: GSTK1

204. (No14)
   2.0276e-07 prot_P28161 [extracellular] + pmet_HMR_1120 [mitochondria] => 12-oxo-c-LTB3 [mitochondria]
   Genes: GSTM2

205. (No2)
   1.1292e-06 prot_P16152 [extracellular] + pmet_HMR_1101 [mitochondria] => 12-keto-LTB4 [mitochondria] + H+ [mitochondria] + NADH [mitochondria]
   Genes: CBR1

206. (No3)
   1.1292e-06 prot_O75828 [extracellular] + pmet_HMR_1101 [mitochondria] => 12-keto-LTB4 [mitochondria] + H+ [mitochondria] + NADH [mitochondria]
   Genes: CBR3

207. (arm)
   leukotriene B4 + NADP+ => pmet_HMR_1102  (mitochondria)
   Genes: DHRS4 or CBR1 or CBR3

208. (No1)
   1.1431e-06 prot_Q9BTZ2 [extracellular] + pmet_HMR_1102 [mitochondria] => 12-keto-LTB4 [mitochondria] + H+ [mitochondria] + NADPH [mitochondria]
   Genes: DHRS4

209. (No2)
   1.1431e-06 prot_P16152 [extracellular] + pmet_HMR_1102 [mitochondria] => 12-keto-LTB4 [mitochondria] + H+ [mitochondria] + NADPH [mitochondria]
   Genes: CBR1

210. (No3)
   1.1431e-06 prot_O75828 [extracellular] + pmet_HMR_1102 [mitochondria] => 12-keto-LTB4 [mitochondria] + H+ [mitochondria] + NADPH [mitochondria]
   Genes: CBR3

211. (arm)
   leukotriene B4 + NAD+ => pmet_HMR_1103  (endoplasmic reticulum)
   Genes: DHRS4 or CBR1 or CBR3

212. (No1)
   1.1292e-06 prot_Q9BTZ2 [extracellular] + pmet_HMR_1103 [endoplasmic reticulum] => 12-keto-LTB4 [endoplasmic reticulum] + H+ [endoplasmic reticulum] + NADH [endoplasmic reticulum]
   Genes: DHRS4

213. (arm)
   12-keto-LTB4 + GSH => pmet_HMR_1121  (endoplasmic reticulum)
   Genes: GSTO2 or GSTP1 or MGST2 or GSTT2 or GSTZ1 or GSTT2B or GSTM1 or GSTM3 or MGST3 or PTGES or GSTO1 or GSTM4 or GSTA4 or GSTK1 or GSTM2

Subsystem: Leukotriene metabolism